Valine, leucine and isoleucine biosynthesis in Photobacterium damselae
Subsystem of 38293.0 (lanl/friendlyNets), a genome-scale metabolic model of Photobacterium damselae. It holds 12 reactions and 12 genes.
The model file names no subsystems; reactions are grouped by the subsystem or pathway that their identifiers have in BiGG, VMH, KEGG or MetaCyc, so a group may be only a fragment of its pathway.

1. (R)-2,3-Dihydroxy-3-methylpentanoate:NADP+ oxidoreductase (isomerizing), EC 1.1.1.86
   2,3-Dihydroxy-3-methylvalerate + NADP ⇌ (R)-3-Hydroxy-3-methyl-2-oxopentanoate + NADPH + H+  (cytosol)
   Genes: WP_005302325.1

2. L-Valine:pyruvate aminotransferase, EC 2.6.1.66
   L-Valine + Pyruvate ⇌ L-Alanine + 3-Methyl-2-oxobutanoate  (cytosol)
   Genes: WP_154139681.1

3. acetyl-CoA:3-methyl-2-oxobutanoate C-acetyltransferase (thioester-hydrolysing, carboxymethyl-forming), EC 2.3.3.13, 4.1.3.12
   H2O + Acetyl-CoA + 3-Methyl-2-oxobutanoate → 2-Isopropylmalate + CoA + H+  (cytosol)
   Genes: WP_154139768.1

4. 2-Isopropylmalate hydro-lyase, EC 4.2.1.33
   2-Isopropylmalate ⇌ H2O + 2-Isopropylmaleate  (cytosol)
   Genes: (WP_005301433.1 and WP_154139766.1) or WP_154139766.1 or WP_005301433.1

5. 3-Isopropylmalate hydro-lyase, EC 4.2.1.33
   3-Isopropylmalate ⇌ 2-Isopropylmaleate + H2O  (cytosol)
   Genes: (WP_005301433.1 and WP_154139766.1) or WP_154139766.1 or WP_005301433.1

6. 3-Isopropylmalate:NAD+ oxidoreductase, EC 1.1.1.85
   NAD + 3-Isopropylmalate ⇌ 2-isopropyl-3-oxosuccinate + NADH + H+  (cytosol)
   Genes: WP_154139767.1

7. 2-Oxo-4-methyl-3-carboxypentanoate decarboxylation
   H+ + 2-isopropyl-3-oxosuccinate → CO2 + 4MOP  (cytosol)

8. (R)-2,3-Dihydroxy-3-methylpentanoate hydro-lyase, EC 4.2.1.9
   2,3-Dihydroxy-3-methylvalerate → H2O + 3MOP  (cytosol)
   Genes: WP_154139689.1

9. (2R,3S)-3-methylmalate:NAD+ oxidoreductase, EC 1.1.1.85
   NADH + CO2 + 2-Oxobutyrate ⇌ D-erythro-3-Methylmalate + NAD  (cytosol)
   Genes: WP_154139767.1

10. (R)-2,3-Dihydroxy-3-methylbutanoate:NADP+ oxidoreductase (isomerizing), EC 1.1.1.86
   NADP + 2,3-Dihydroxy-isovalerate ⇌ 2-Oxo-3-hydroxyisovalerate + NADPH + H+  (cytosol)
   Genes: WP_005302325.1

11. pyruvate:2-oxobutanoate acetaldehydetransferase (decarboxylating), EC 2.2.1.6
   Pyruvate + H+ + 2-Oxobutyrate → 2-Aceto-2-hydroxybutanoate + CO2  (cytosol)
   Genes: WP_068945996.1 or WP_036764453.1 or WP_036764608.1 or WP_005301424.1 or WP_154139690.1

12. (S)-2-Aceto-2-hydroxybutanoate:NADP+ oxidoreductase (isomerizing), EC 1.1.1.86, 5.4.99.3
   2-Aceto-2-hydroxybutanoate → (R)-3-Hydroxy-3-methyl-2-oxopentanoate  (cytosol)